One subsystem of GCA_000012845.1 (dienerlab/2026_strain_course), a genome-scale metabolic model of an organism or community that the file does not name: 71 reactions and 10 genes.

- H+ + NADH + (2E)-Dodecenoyl-[acp] -> NAD + Dodecanoyl-ACP in the cytosol. Dodecanoyl-[acyl-carrier protein]:malonyl-CoA C-acyltransferase(decarboxylating, oxoacyl- and enoyl-reducing) (EC 2.3.1.85, 2.3.1.86), encoded by CP000140_1_1632 or CP000140_1_2286 or CP000140_1_2777 or CP000140_1_2794 or CP000140_1_614.
- H+ + Dodecanoyl-ACP + Malonyl-acyl-carrierprotein- -> CO2 + 3-oxotetradecanoyl-acp + ACP in the cytosol. dodecanoyl-[acyl-carrier-protein]:malonyl-[acyl-carrier-protein] C-acyltransferase (decarboxylating) (EC 2.3.1.85, 2.3.1.86), encoded by CP000140_1_2286 or CP000140_1_2469 or CP000140_1_2777 or CP000140_1_2794 or CP000140_1_2848 or CP000140_1_614.
- NADP + HMA <-> H+ + NADPH + 3-oxotetradecanoyl-acp in the cytosol. (3R)-3-Hydroxytetradecanoyl-[acyl-carrier-protein]:NADP+ oxidoreductase (EC 2.3.1.85, 2.3.1.86), encoded by CP000140_1_2286 or CP000140_1_2777 or CP000140_1_2794 or CP000140_1_614.
- H2O + Dodecanoyl-ACP -> H+ + ACP + ddca in the cytosol. Dodecanoyl-[acyl-carrier-protein] hydrolase (EC 3.1.2.21), encoded by CP000140_1_218 or CP000140_1_925.
- (R)-3-Hydroxybutanoyl-[acyl-carrier protein] -> H2O + But-2-enoyl-[acyl-carrier protein] in the cytosol. (3R)-3-Hydroxybutanoyl-[acyl-carrier-protein] hydro-lyase (EC 4.2.1.59), encoded by CP000140_1_2137.
- H+ + NADH + But-2-enoyl-[acyl-carrier protein] -> NAD + Butyryl-ACP in the cytosol. Butyryl-[acyl-carrier protein]:malonyl-CoA C-acyltransferase(decarboxylating, oxoacyl- and enoyl-reducing) (EC 2.3.1.85, 2.3.1.86), encoded by CP000140_1_1632 or CP000140_1_2286 or CP000140_1_2777 or CP000140_1_2794 or CP000140_1_614.
- H+ + Butyryl-ACP + Malonyl-acyl-carrierprotein- -> CO2 + 3-Oxohexanoyl-[acp] + ACP in the cytosol. butyryl-[acyl-carrier protein]:malonyl-[acyl-carrier-protein] C-acyltransferase (decarboxylating) (EC 2.3.1.85, 2.3.1.86), encoded by CP000140_1_2286 or CP000140_1_2469 or CP000140_1_2777 or CP000140_1_2794 or CP000140_1_2848 or CP000140_1_614.
- NADP + D-3-Hydroxyhexanoyl-[acp] <-> H+ + NADPH + 3-Oxohexanoyl-[acp] in the cytosol. (3R)-3-Hydroxyhexanoyl-[acyl-carrier-protein]:NADP+ oxidoreductase (EC 2.3.1.85, 2.3.1.86), encoded by CP000140_1_2286 or CP000140_1_2777 or CP000140_1_2794 or CP000140_1_614.
- (R)-3-Hydroxyacyl-[acyl-carrier protein] <-> H2O + But-2-enoyl-[acyl-carrier protein] in the cytosol. 3-hydroxyacyl-[acyl-carrier-protein] dehydratase (n-C4:0) (EC 4.2.1.59), encoded by CP000140_1_2137.
- D-3-Hydroxyhexanoyl-[acp] <-> H2O + (2E)-Hexenoyl-[acp] in the cytosol. (3R)-3-Hydroxybutanoyl-[acyl-carrier-protein] hydro-lyase (EC 2.3.1.85, 2.3.1.86), encoded by CP000140_1_2137 or CP000140_1_2286 or CP000140_1_2777 or CP000140_1_2794 or CP000140_1_614.
- H+ + NADH + (2E)-Hexenoyl-[acp] -> NAD + Hexanoyl-ACP in the cytosol. Hexanoyl-[acyl-carrier protein]:malonyl-CoA C-acyltransferase(decarboxylating, oxoacyl- and enoyl-reducing) (EC 2.3.1.85, 2.3.1.86), encoded by CP000140_1_1632 or CP000140_1_2286 or CP000140_1_2777 or CP000140_1_2794 or CP000140_1_614.
- H+ + Hexanoyl-ACP + Malonyl-acyl-carrierprotein- -> CO2 + 3-oxooctanoyl-acp + ACP in the cytosol. hexanoyl-[acyl-carrier protein]:malonyl-[acyl-carrier-protein] C-acyltransferase (decarboxylating) (EC 2.3.1.85, 2.3.1.86), encoded by CP000140_1_2286 or CP000140_1_2469 or CP000140_1_2777 or CP000140_1_2794 or CP000140_1_2848 or CP000140_1_614.
- NADP + (R)-3-Hydroxyoctanoyl-[acyl-carrier protein] <-> H+ + NADPH + 3-oxooctanoyl-acp in the cytosol. (3R)-3-Hydroxyoctanoyl-[acyl-carrier-protein]:NADP+ oxidoreductase (EC 2.3.1.85, 2.3.1.86), encoded by CP000140_1_2286 or CP000140_1_2777 or CP000140_1_2794 or CP000140_1_614.
- R-3-hydroxypalmitoyl-acyl-carrierprotein- <-> H2O + (2E)-Hexadecenoyl-[acp] in the cytosol. (3R)-3-Hydroxypalmitoyl-[acyl-carrier-protein] hydro-lyase (EC 2.3.1.85, 2.3.1.86), encoded by CP000140_1_2137 or CP000140_1_2286 or CP000140_1_2777 or CP000140_1_2794 or CP000140_1_614.
- H+ + NADH + (2E)-Hexadecenoyl-[acp] -> NAD + hexadecanoyl-acp in the cytosol. Hexadecanoyl-[acyl-carrier protein]:malonyl-CoA C-acyltransferase(decarboxylating, oxoacyl- and enoyl-reducing) (EC 2.3.1.85, 2.3.1.86), encoded by CP000140_1_1632 or CP000140_1_2286 or CP000140_1_2777 or CP000140_1_2794 or CP000140_1_614.
- H+ + NADH + (2E)-Hexadecenoyl-[acp] -> NAD + Palmitoyl-ACP in the cytosol. trans hexadecenoyl-[acp] reductase (EC 1.3.1.9), encoded by CP000140_1_1632.
- (R)-3-Hydroxyoctanoyl-[acyl-carrier protein] -> H2O + (2E)-Octenoyl-[acp] in the cytosol. (3R)-3-Hydroxybutanoyl-[acyl-carrier-protein] hydro-lyase (EC 2.3.1.85, 2.3.1.86), encoded by CP000140_1_2137 or CP000140_1_2286 or CP000140_1_2777 or CP000140_1_2794 or CP000140_1_614.
- H+ + NADH + (2E)-Octenoyl-[acp] -> NAD + Octanoyl-ACP in the cytosol. Octanoyl-[acyl-carrier protein]:malonyl-CoA C-acyltransferase(decarboxylating, oxoacyl- and enoyl-reducing) (EC 2.3.1.85, 2.3.1.86), encoded by CP000140_1_1632 or CP000140_1_2286 or CP000140_1_2777 or CP000140_1_2794 or CP000140_1_614.
- H+ + Octanoyl-ACP + Malonyl-acyl-carrierprotein- -> CO2 + 3-oxodecanoyl-acp + ACP in the cytosol. Octanoyl-[acyl-carrier protein]:malonyl-[acyl-carrier-protein] C-acyltransferase (decarboxylating) (EC 2.3.1.85, 2.3.1.86), encoded by CP000140_1_2286 or CP000140_1_2469 or CP000140_1_2777 or CP000140_1_2794 or CP000140_1_2848 or CP000140_1_614.
- H+ + NADPH + 3-oxodecanoyl-acp -> NADP + (R)-3-Hydroxydecanoyl-[acyl-carrier protein] in the cytosol. (3R)-3-Hydroxydecanoyl-[acyl-carrier-protein]:NADP+ oxidoreductase (EC 2.3.1.85, 2.3.1.86), encoded by CP000140_1_2286 or CP000140_1_2777 or CP000140_1_2794 or CP000140_1_614.
- (R)-3-Hydroxydecanoyl-[acyl-carrier protein] <-> H2O + (2E)-Decenoyl-[acp] in the cytosol. (3R)-3-Hydroxybutanoyl-[acyl-carrier-protein] hydro-lyase (EC 2.3.1.85, 2.3.1.86), encoded by CP000140_1_2137 or CP000140_1_2286 or CP000140_1_2777 or CP000140_1_2794 or CP000140_1_614.
- H+ + NADH + (2E)-Decenoyl-[acp] -> NAD + Decanoyl-ACP in the cytosol. Decanoyl-[acyl-carrier protein]:malonyl-CoA C-acyltransferase(decarboxylating, oxoacyl- and enoyl-reducing) (EC 2.3.1.85, 2.3.1.86), encoded by CP000140_1_1632 or CP000140_1_2286 or CP000140_1_2777 or CP000140_1_2794 or CP000140_1_614.
- H+ + Decanoyl-ACP + Malonyl-acyl-carrierprotein- -> CO2 + 3-oxododecanoyl-acp + ACP in the cytosol. Decanoyl-[acyl-carrier protein]:malonyl-[acyl-carrier-protein] C-acyltransferase (decarboxylating) (EC 2.3.1.85, 2.3.1.86), encoded by CP000140_1_2286 or CP000140_1_2469 or CP000140_1_2777 or CP000140_1_2794 or CP000140_1_2848 or CP000140_1_614.
- NADP + D-3-Hydroxydodecanoyl-[acp] <-> H+ + NADPH + 3-oxododecanoyl-acp in the cytosol. (3R)-3-Hydroxydodecanoyl-[acyl-carrier-protein]:NADP+ oxidoreductase (EC 2.3.1.85, 2.3.1.86), encoded by CP000140_1_2286 or CP000140_1_2777 or CP000140_1_2794 or CP000140_1_614.
- H2O + Decanoyl-ACP -> H+ + ACP + Decanoate in the cytosol. fatty-acyl-ACP hydrolase (EC 3.1.2.14), no gene assigned.
- H2O + Octanoyl-ACP -> H+ + ACP + octanoate in the cytosol. fatty-acyl-ACP hydrolase (EC 3.1.2.14), no gene assigned.
- HMA <-> H2O + (2E)-Tetradecenoyl-[acp] in the cytosol. (3R)-3-Hydroxypalmitoyl-[acyl-carrier-protein] hydro-lyase (EC 2.3.1.85, 2.3.1.86), encoded by CP000140_1_2137 or CP000140_1_2286 or CP000140_1_2777 or CP000140_1_2794 or CP000140_1_614.
- H+ + NADH + (2E)-Tetradecenoyl-[acp] -> NAD + Myristoyl-ACP in the cytosol. Tetradecanoyl-[acyl-carrier protein]:malonyl-CoA C-acyltransferase(decarboxylating, oxoacyl- and enoyl-reducing) (EC 2.3.1.85, 2.3.1.86), encoded by CP000140_1_1632 or CP000140_1_2286 or CP000140_1_2777 or CP000140_1_2794 or CP000140_1_614.
- H+ + Myristoyl-ACP + Malonyl-acyl-carrierprotein- -> CO2 + 3-oxohexadecanoyl-acp + ACP in the cytosol. Tetradecanoyl-[acyl-carrier protein]:malonyl-[acyl-carrier-protein] C-acyltransferase (decarboxylating) (EC 2.3.1.85, 2.3.1.86), encoded by CP000140_1_2286 or CP000140_1_2469 or CP000140_1_2777 or CP000140_1_2794 or CP000140_1_2848 or CP000140_1_614.
- NADP + R-3-hydroxypalmitoyl-acyl-carrierprotein- <-> H+ + NADPH + 3-oxohexadecanoyl-acp in the cytosol. (3R)-3-Hydroxypalmitoyl-[acyl-carrier-protein]:NADP+ oxidoreductase (EC 2.3.1.85, 2.3.1.86), encoded by CP000140_1_2286 or CP000140_1_2777 or CP000140_1_2794 or CP000140_1_614.
- H2O + Myristoyl-ACP -> H+ + ACP + Myristic acid in the cytosol. fatty-acyl-ACP hydrolase (EC 3.1.2.14), no gene assigned.
- NADP + (R)-3-Hydroxybutanoyl-[acyl-carrier protein] <-> H+ + NADPH + Acetoacetyl-ACP in the cytosol. (3R)-3-Hydroxybutanoyl-[acyl-carrier protein]:NADP+ oxidoreductase (EC 2.3.1.85, 2.3.1.86), encoded by CP000140_1_2286 or CP000140_1_2777 or CP000140_1_2794 or CP000140_1_614.
- H+ + Malonyl-acyl-carrierprotein- + Acetyl-ACP -> CO2 + Acetoacetyl-ACP + ACP in the cytosol. Acyl-[acyl-carrier-protein]:malonyl-[acyl-carrier-protein] C-acyltransferase (decarboxylating) (EC 2.3.1.85, 2.3.1.86), encoded by CP000140_1_2286 or CP000140_1_2469 or CP000140_1_2777 or CP000140_1_2794 or CP000140_1_2848 or CP000140_1_614.
- H+ + NADPH + 4-methyl-3-oxo-hexanoyl-ACP <-> NADP + 4-methyl-3-hydroxy-hexanoyl-ACP in the cytosol. 4-methyl-3-oxo-hexanoyl-ACP:NADP+ oxidoreductase (EC 1.1.1.100), no gene assigned.
- H+ + NADPH + 6-methyl-3-oxo-octanoyl-ACP <-> NADP + 6-methyl-3-hydroxy-octanoyl-ACP in the cytosol. 6-methyl-3-oxo-octanoyl-ACP:NADP+ oxidoreductase (EC 1.1.1.100), no gene assigned.
- H+ + NADPH + 8-methyl-3-oxo-decanoyl-ACP <-> NADP + 8-methyl-3-hydroxy-decanoyl-ACP in the cytosol. 8-methyl-3-oxo-decanoyl-ACP:NADP+ oxidoreductase (EC 1.1.1.100), no gene assigned.
- H+ + NADPH + 10-methyl-3-oxo-dodecanoyl-ACP <-> NADP + 10-methyl-3-hydroxy-dodecanoyl-ACP in the cytosol. 10-methyl-3-oxo-dodecanoyl-ACP:NADP+ oxidoreductase (EC 1.1.1.100), no gene assigned.
- H+ + NADPH + 12-methyl-3-oxo-tetra-decanoyl-ACP <-> NADP + 12-methyl-3-hydroxy-tetra-decanoyl-ACP in the cytosol. 12-methyl-3-oxo-tetra-decanoyl-ACP:NADP+ oxidoreductase (EC 1.1.1.100), no gene assigned.
- H+ + NADPH + 14-methyl-3-oxo-hexa-decanoyl-ACP <-> NADP + 14-methyl-3-hydroxy-hexa-decanoyl-ACP in the cytosol. 14-methyl-3-oxo-hexa-decanoyl-ACP:NADP+ oxidoreductase (EC 1.1.1.100), no gene assigned.
- H+ + NADPH + 5-methyl-3-oxo-hexanoyl-ACP <-> NADP + 5-methyl-3-hydroxy-hexanoyl-ACP in the cytosol. 5-methyl-3-oxo-hexanoyl-ACP:NADP+ oxidoreductase (EC 1.1.1.100), no gene assigned.
- H+ + NADPH + 7-methyl-3-oxo-octanoyl-ACP <-> NADP + 7-methyl-3-hydroxy-octanoyl-ACP in the cytosol. 7-methyl-3-oxo-octanoyl-ACP:NADP+ oxidoreductase (EC 1.1.1.100), no gene assigned.
- H+ + NADPH + 9-methyl-3-oxo-decanoyl-ACP <-> NADP + 9-methyl-3-hydroxy-decanoyl-ACP in the cytosol. 9-methyl-3-oxo-decanoyl-ACP:NADP+ oxidoreductase (EC 1.1.1.100), no gene assigned.
- H+ + NADPH + 11-methyl-3-oxo-dodecanoyl-ACP <-> NADP + 11-methyl-3-hydroxy-dodecanoyl-ACP in the cytosol. 11-methyl-3-oxo-dodecanoyl-ACP:NADP+ oxidoreductase (EC 1.1.1.100), no gene assigned.
- H+ + NADPH + 13-methyl-3-oxo-tetra-decanoyl-ACP <-> NADP + 13-methyl-3-hydroxy-tetra-decanoyl-ACP in the cytosol. 13-methyl-3-oxo-tetra-decanoyl-ACP:NADP+ oxidoreductase (EC 1.1.1.100), no gene assigned.
- H+ + NADPH + 15-methyl-3-oxo-hexa-decanoyl-ACP <-> NADP + 15-methyl-3-hydroxy-hexa-decanoyl-ACP in the cytosol. 15-methyl-3-oxo-hexa-decanoyl-ACP:NADP+ oxidoreductase (EC 1.1.1.100), no gene assigned.
- H+ + NADPH + 4-methyl-3-oxo-pentanoyl-ACP <-> NADP + 4-methyl-3-hydroxy-pentanoyl-ACP in the cytosol. 4-methyl-3-oxo-pentanoyl-ACP:NADP+ oxidoreductase (EC 1.1.1.100), no gene assigned.
- H+ + NADPH + 6-methyl-3-oxo-heptanoyl-ACP <-> NADP + 6-methyl-3-hydroxy-heptanoyl-ACP in the cytosol. 6-methyl-3-oxo-heptanoyl-ACP:NADP+ oxidoreductase (EC 1.1.1.100), no gene assigned.
- H+ + NADPH + 8-methyl-3-oxo-nonanoyl-ACP <-> NADP + 8-methyl-3-hydroxy-nonanoyl-ACP in the cytosol. 8-methyl-3-oxo-nonanoyl-ACP:NADP+ oxidoreductase (EC 1.1.1.100), no gene assigned.
- H+ + NADPH + 10-methyl-3-oxo-undecanoyl-ACP <-> NADP + 10-methyl-3-hydroxy-undecanoyl-ACP in the cytosol. 10-methyl-3-oxo-undecanoyl-ACP:NADP+ oxidoreductase (EC 1.1.1.100), no gene assigned.
- H+ + NADPH + 12-methyl-3-oxo-tridecanoyl-ACP <-> NADP + 12-methyl-3-hydroxy-tridecanoyl-ACP in the cytosol. 12-methyl-3-oxo-tridecanoyl-ACP:NADP+ oxidoreductase (EC 1.1.1.100), no gene assigned.
- H+ + NADPH + 14-methyl-3-oxo-pentadecanoyl-ACP <-> NADP + 14-methyl-3-hydroxy-pentadecanoyl-ACP in the cytosol. 14-methyl-3-oxo-pentadecanoyl-ACP:NADP+ oxidoreductase (EC 1.1.1.100), no gene assigned.
- H+ + NADPH + 3-Oxooctodecanoyl-ACP <-> NADP + 3-Hydroxyoctodecanoyl-ACP in the cytosol. 3-Hydroxyoctodecanoyl-ACP:NADP+ oxidoreductase (EC 1.1.1.100), no gene assigned.
- H+ + NADH + trans-2,3-Dehydroacyl-[acyl-carrier protein] -> NAD + Acyl-[acyl-carrier protein] in the cytosol. acyl-[acyl-carrier-protein]:NAD+ oxidoreductase (EC 1.3.1.9), encoded by CP000140_1_1632.
- R-3-hydroxypalmitoyl-acyl-carrierprotein- <-> H2O + 2-Hexadecenoyl-[acyl-carrier protein] in the cytosol. (3R)-3-Hydroxypalmitoyl-[acyl-carrier protein] hydro-lyase (EC 4.2.1.59), encoded by CP000140_1_2137.
- H+ + NADH + (2E)-Octadecenoyl-[acp] -> NAD + Stearoyl-[acyl-carrier protein] in the cytosol. rxn07579 (EC 1.3.1.9), encoded by CP000140_1_1632.
- H2O + Stearoyl-[acyl-carrier protein] -> H+ + ACP + ocdca in the cytosol. RXN-9548 (EC 3.1.2.14), no gene assigned.
- H+ + NADPH + 3-oxo-cis-dodec-5-enoyl-[acyl-carrier protein] <-> NADP + (R)-3-hydroxy-cis-dodec-5-enoyl-[acyl-carrier protein] in the cytosol. 3-oxoacyl-[acyl-carrier-protein] reductase (n-C12:1) (EC 1.1.1.100), no gene assigned.
- (R)-3-hydroxy-cis-dodec-5-enoyl-[acyl-carrier protein] -> H2O + trans-3-cis-5-dodecenoyl-[acyl-carrier protein] in the cytosol. 3-hydroxyacyl-[acyl-carrier-protein] dehydratase (n-C12:1) (EC 4.2.1.59), encoded by CP000140_1_2137.
- H+ + NADH + trans-3-cis-5-dodecenoyl-[acyl-carrier protein] <-> NAD + cis-dodec-5-enoyl-[acyl-carrier protein] in the cytosol. enoyl-[acyl-carrier-protein] reductase (NADH) (n-C12:1) (EC 1.3.1.9), encoded by CP000140_1_1632.
- H+ + NADPH + 3-oxo-cis-myristol-7-eoyl-[acyl-carrier protein] <-> NADP + (R)-3-hydroxy-cis-myristol-7-eoyl-[acyl-carrier protein] in the cytosol. 3-oxoacyl-[acyl-carrier-protein] reductase (n-C14:1) (EC 1.1.1.100), no gene assigned.
- (R)-3-hydroxy-cis-myristol-7-eoyl-[acyl-carrier protein] -> H2O + trans-3-cis-7-myristoleoyl-[acyl-carrier protein] in the cytosol. 3-hydroxyacyl-[acyl-carrier-protein] dehydratase (n-C14:1) (EC 4.2.1.59), encoded by CP000140_1_2137.
- H+ + NADH + trans-3-cis-7-myristoleoyl-[acyl-carrier protein] <-> NAD + Tetradecenoyl-ACP in the cytosol. enoyl-[acyl-carrier-protein] reductase (NADH) (n-C14:1) (EC 1.3.1.9), encoded by CP000140_1_1632.
- H+ + NADPH + 3-oxo-cis-palm-9-eoyl-[acyl-carrier protein] <-> NADP + (R)-3-hydroxy-cis-palm-9-eoyl-[acyl-carrier protein] in the cytosol. 3-oxoacyl-[acyl-carrier-protein] reductase (n-C16:1) (EC 1.1.1.100), no gene assigned.
- (R)-3-hydroxy-cis-palm-9-eoyl-[acyl-carrier protein] -> H2O + trans-3-cis-9-palmitoleoyl-[acyl-carrier protein] in the cytosol. 3-hydroxyacyl-[acyl-carrier-protein] dehydratase (n-C16:1) (EC 4.2.1.59), encoded by CP000140_1_2137.
- H+ + NADH + trans-3-cis-9-palmitoleoyl-[acyl-carrier protein] <-> NAD + Hexadecenoyl-ACP in the cytosol. enoyl-[acyl-carrier-protein] reductase (NADH) (n-C16:1) (EC 1.3.1.9), encoded by CP000140_1_1632.
- H+ + NADPH + 3-Oxooctadecanoyl-[acyl-carrier protein] <-> NADP + R-3-Hydroxyoctadecanoyl-acyl-carrierprotein- in the cytosol. 3-oxoacyl-[acyl-carrier-protein] reductase (n-C18:0) (EC 1.1.1.100), no gene assigned.
- R-3-Hydroxyoctadecanoyl-acyl-carrierprotein- -> H2O + trans-octadec-2-enoyl-[acyl-carrier protein] in the cytosol. 3-hydroxyacyl-[acyl-carrier-protein] dehydratase (n-C18:0) (EC 4.2.1.59), encoded by CP000140_1_2137.
- H+ + NADPH + 3-oxo-cis-vacc-11-enoyl-[acyl-carrier protein] <-> NADP + (R)-3-hydroxy-cis-vacc-11-enoyl-[acyl-carrier protein] in the cytosol. 3-oxoacyl-[acyl-carrier-protein] reductase (n-C18:1) (EC 1.1.1.100), no gene assigned.
- (R)-3-hydroxy-cis-vacc-11-enoyl-[acyl-carrier protein] -> H2O + trans-3-cis-11-vacceoyl-[acyl-carrier protein] in the cytosol. 3-hydroxyacyl-[acyl-carrier-protein] dehydratase (n-C18:1) (EC 4.2.1.59), encoded by CP000140_1_2137.
- H+ + NADH + trans-3-cis-11-vacceoyl-[acyl-carrier protein] <-> NAD + Octadecenoyl-ACP in the cytosol. enoyl-[acyl-carrier-protein] reductase (NADH) (n-C18:1) (EC 1.3.1.9), encoded by CP000140_1_1632.
- H2O + Octadecanoyl-ACP -> H+ + ACP + ocdca in the cytosol. fatty-acyl-ACP hydrolase (EC 3.1.2.14), no gene assigned.

Genes: CP000140_1_1632, CP000140_1_2286, CP000140_1_2777, CP000140_1_2794, CP000140_1_614, CP000140_1_2137, CP000140_1_2469, CP000140_1_2848, CP000140_1_218, CP000140_1_925

Subsystem: cis-vaccenate biosynthesis